4 hydroxyphenylacetate catabolism in an organism or community that the file does not name
Subsystem of 1338_or_mb1_mdr_rdr_dp_mb2_lib_bz_fix (JorgeAEP/JorgeEspejel_MasterThesis), a genome-scale metabolic model of an organism or community that the file does not name. It holds 5 reactions and 1 gene.
The model file names no subsystems; reactions are grouped by the subsystem or pathway that their identifiers have in BiGG, VMH, KEGG or MetaCyc, so a group may be only a fragment of its pathway.

1. 4 hydroxyphenylacetate 3 monooxygenase FADH2, EC 1.14.14.9
   Flavin adenine dinucleotide reduced + O2 + 4-Hydroxyphenylacetate => Flavin adenine dinucleotide oxidized + H2O + 3-4-Dihydroxyphenylacetate  (cytosol)
   MetaNetX MNXR95018

2. 3 4 dihydroxyphenylacetate 2 3 dioxygenase, EC 1.13.11.15
   3-4-Dihydroxyphenylacetate + O2 => 2-Hydroxy-5-carboxymethylmuconate-Semialdehyde + H+  (cytosol)
   Rhea 15633, 15634; KEGG R03303; MetaNetX MNXR94835

3. 4 carboxy 2 hydroxymuconate 6 semialdehyde dehydrogenase, EC 1.1.1.312, 1.2.1.60
   2-Hydroxy-5-carboxymethylmuconate-Semialdehyde + H2O + Nicotinamide adenine dinucleotide => 5-Carboxymethyl-2-hydroxymuconate + 2 H+ + Nicotinamide adenine dinucleotide - reduced  (cytosol)
   Rhea 15681, 15682; KEGG R04418; MetaNetX MNXR94997

4. 5 carboxymethyl 2 hydroxymuconate delta isomerase, EC 5.3.3.10
   5-Carboxymethyl-2-hydroxymuconate => 5-Carboxy-2-oxohept-3-enedioate  (cytosol)
   KEGG R04379; MetaNetX MNXR142618

5. 5 carboxy 2 oxohept 3 enedioate decarboxylation
   5-Carboxy-2-oxohept-3-enedioate + H+ => 2-Hydroxyhepta-2-4-dienedioate + CO2  (cytosol)
   Genes: JHFHOD_01771
   MetaNetX MNXR142617